Vitamin B6 metabolism in Bacteroidales bacterium H2 / [Prevotella] sp. CAG:251 (metagenomic species pangenome msp_0611)
Subsystem of Gut microbiome atlas model msp_0611, a genome-scale metabolic model of Bacteroidales bacterium H2 / [Prevotella] sp. CAG:251 (metagenomic species pangenome msp_0611). It holds 6 reactions.
The model file names no subsystems; reactions are grouped by the subsystem or pathway that their identifiers have in BiGG, VMH, KEGG or MetaCyc, so a group may be only a fragment of its pathway.

1. ATP:pyridoxal 5'-phosphotransferase (rxn00124), EC 2.7.1.35
   ATP + Pyridoxal -> ADP + Pyridoxal phosphate  (cytosol)

2. 4-phospho-D-erythronate:NAD+ 2-oxidoreductase (rxn02939), EC 1.1.1.290
   NAD + 4-Phosphoerythronate <-> NADH + H+ + 2-Oxo-3-hydroxy-4-phosphobutanoate  (cytosol)

3. O-Phospho-4-hydroxy-L-threonine:2-oxoglutarate aminotransferase (rxn03445), EC 2.6.1.52
   2-Oxoglutarate + 4-(Phosphonooxy)-threonine <-> L-Glutamate + 2-Oxo-3-hydroxy-4-phosphobutanoate  (cytosol)

4. NAD-dependent threonine 4-phosphate dehydrogenase (rxn03951), EC 1.1.1.262
   NAD + 4-(Phosphonooxy)-threonine <-> NADH + H+ + 2-Amino-3-oxo-4-phosphonooxybutyrate  (cytosol)

5. rxn05116
   H+ + 2-Amino-3-oxo-4-phosphonooxybutyrate -> CO2 + 3-Amino-2-oxopropyl phosphate  (cytosol)

6. pyridoxine 5'-phosphate synthase (rxn04070), EC 2.6.99.2
   1-deoxy-D-xylulose5-phosphate + 3-Amino-2-oxopropyl phosphate -> 2 H2O + Phosphate + 2 H+ + Pyridoxine phosphate  (cytosol)